EMBL GEMs Clostridium chauvoei JF4335: Glutamate metabolism
Organism: Clostridium chauvoei JF4335
3 reactions and 3 genes.
The model file names no subsystems; reactions are grouped by the subsystem or pathway that their identifiers have in BiGG, VMH, KEGG or MetaCyc, so a group may be only a fragment of its pathway.

reaction | equation | compartment | EC | gene rule | PMID
Glutamine synthetase | ATP + L-Glutamate + Ammonium => ADP + L-Glutamine + H+ + Phosphate | cytosol | 6.3.1.2 | BTM20_RS00340 | -
Glutaminase | L-Glutamine + H2O => L-Glutamate + Ammonium | cytosol | 6.3.5.5 | glsA | -
Glutamate dehydrogenase (NADP) | L-Glutamate + H2O + NADP+ <=> 2-Oxoglutarate + H+ + NADPH + Ammonium | cytosol | 1.4.1.4 | gdhA | -

Genes: BTM20_RS00340, gdhA, glsA